AGORA2 Acinetobacter pittii TG6411: Benzoate degradation
Organism: Acinetobacter pittii TG6411
17 reactions and 29 genes.

reaction | equation | compartment | EC | gene rule | PMID
2-Oxo-2,5-dihydrofuran-5-acetate delta3-delat2-isomerase | Muconolactone <=> 5-Oxo-4,5-dihydrofuran-2-acetate | cytosol | 5.3.3.4 | B801_RS0100025 or B801_RS0104165 | -
3-oxoadipate enol-lactone hydrolase | 5-Oxo-4,5-dihydrofuran-2-acetate + H2O => 3-Oxoadipate + H+ | cytosol | 3.1.1.24 | B801_RS0110450 or B801_RS0110275 | -
protocatechuate 3,4-dioxygenase | Protocatechuate + O2 => 3-Carboxy-cis,cis-muconate + 2 H+ | cytosol | 1.13.11.3 | B801_RS0110295 or B801_RS0110290 | -
2-Carboxy-2,5-dihydro-5-oxofuran-2-acetate lyase (decyclizing) | 2-Carboxy-2,5-dihydro-5-oxofuran-2-acetate <=> 3-Carboxy-cis,cis-muconate + H+ | cytosol | 5.5.1.2 | B801_RS0110270 or WP_017399581.1 | -
3-oxoadipyl-CoA thiolase | CoA + 3-Oxoadipyl-CoA => Acetyl-CoA + Succinyl-CoA | cytosol | 2.3.1.174 | - | -
benzoate 1,2-dioxygenase | benzoate + H+ + NADH + O2 => cis-1,2-dihydroxycyclohexa-3,5-diene-1-carboxylate + NAD+ | cytosol | 1.14.12.10 | (B801_RS0109045 or B801_RS0117195) or (B801_RS0110405 or B801_RS0109040 or B801_RS0117190) | -
1,2-dihydrodihydroxybenzoate dehydrogenase | cis-1,2-dihydroxycyclohexa-3,5-diene-1-carboxylate + NAD+ => Catechol + CO2 + H+ + NADH | cytosol | 1.3.1.25 | B801_RS0109055 or (B801_RS0117165 or WP_017400330.1) | -
catechol 1,2-dioxygenase | Catechol + O2 => cis,cis-Muconate + H+ | cytosol | 1.13.11.1 | (WP_002113693.1 or B801_RS0100020) or (WP_002113693.1 or B801_RS0100020) | -
muconate cycloisomerase | cis,cis-Muconate + H+ <=> mucolactone | cytosol | 5.5.1.1 | B801_RS0100030 or WP_025466487.1 | -
Benzoate 1,2-dioxygenase, NADP | benzoate + H+ + NADPH + O2 => cis-1,2-dihydroxycyclohexa-3,5-diene-1-carboxylate + NADP+ | cytosol | 1.14.12.10 | (B801_RS0117195 or B801_RS0109045) or (B801_RS0117190 or B801_RS0109040 or B801_RS0110405) | -
benzoylformate carboxy-lyase | Benzoylformate + H+ <=> Benzaldehyde + CO2 | cytosol | - | B801_RS0112410 | -
4-carboxymuconolactone decarboxylase | 2-Carboxy-2,5-dihydro-5-oxofuran-2-acetate + H+ => 5-Oxo-4,5-dihydrofuran-2-acetate + CO2 | cytosol | 4.1.1.44 | (B801_RS0106880 or WP_000043120.1 or B801_RS0101710 or B801_RS0110285 or WP_002121127.1 or WP_017399199.1) or WP_017398621.1 | -
catechol:oxygen 1,2-oxidoreductase | 3-Chlorocatechol + O2 <=> 2-Chloro-cis,cis-muconate + 2 H+ | cytosol | - | B801_RS0100020 or WP_002113693.1 | -
catechol:oxygen 1,2-oxidoreductase | O2 + 3,4,6-Trichlorocatechol <=> 2 H+ + 2,3,5-Trichloro-cis,cis-muconate | cytosol | - | B801_RS0100020 or WP_002113693.1 | -
catechol 1,2-dioxygenase | 4-Chlorocatechol + O2 <=> 3-Chloro-cis,cis-muconate + 2 H+ | cytosol | - | WP_002113693.1 or B801_RS0100020 | -
4-hydroxy-3-polyprenylbenzoate carboxy-lyase | 2-Polyprenylphenol + CO2 <=> 4-Hydroxy-3-polyprenylbenzoate + H+ | cytosol | - | WP_017398560.1 | -
4-Oxalocrotonate decarboxylase | H2O + H+ + 4-Oxalocrotonate <=> 4-Hydroxy-2-oxopentanoate + CO2 | cytosol | - | WP_017398560.1 | -